Valine, leucine and isoleucine degradation - Thermococcus sp. 4557
KEGG pathway the00280
Organism: Thermococcus sp. 4557 (Prokaryotes > Archaea > Methanobacteriota > Thermococcus)
Genes are placed on KEGG's reference pathway by orthology. The organism may not use every step.
Class: Metabolism > Amino acid metabolism

Propanoyl-CoA metabolism, propanoyl-CoA => succinyl-CoA (module M00741, partly present)
1. Propanoyl-CoA => (S)-Methylmalonyl-CoA. Reaction R01859. No gene is listed for this step.
2. (S)-Methylmalonyl-CoA <=> (R)-Methylmalonyl-CoA. (R)-Methylmalonyl-CoA <=> (S)-Methylmalonyl-CoA (R02765, EC 5.1.99.1). Catalysed by methylmalonyl-CoA/ethylmalonyl-CoA epimerase: GQS_10190.
3. (R)-Methylmalonyl-CoA <=> Succinyl-CoA (R00833, EC 5.4.99.2). Catalysed by methylmalonyl-CoA mutase, N-terminal domain: GQS_09970; methylmalonyl-CoA mutase, C-terminal domain: GQS_10180.

Further reactions
- 4-Methyl-2-oxopentanoate => 3-Methylbutanoyl-CoA. 4-Methyl-2-oxopentanoate + CoA + 2 Oxidized ferredoxin <=> 3-Methylbutanoyl-CoA + CO2 + 2 Reduced ferredoxin + H+ (R08566, EC 1.2.7.7). Catalysed by 2-oxoisovalerate ferredoxin oxidoreductase alpha subunit: vorA (GQS_08130); 2-oxoisovalerate ferredoxin oxidoreductase beta subunit: GQS_08125; 2-oxoisovalerate ferredoxin oxidoreductase delta subunit: vorD (GQS_08135); 2-oxoisovalerate/pyruvate ferredoxin oxidoreductase gamma subunit: GQS_08140.
- Acetyl-CoA <=> Acetoacetyl-CoA. 2 Acetyl-CoA <=> CoA + Acetoacetyl-CoA (R00238, EC 2.3.1.9). Catalysed by acetyl-CoA C-acetyltransferase: GQS_09010.
- Acetyl-CoA + Acetoacetyl-CoA => (S)-3-Hydroxy-3-methylglutaryl-CoA. (S)-3-Hydroxy-3-methylglutaryl-CoA + CoA <=> Acetyl-CoA + H2O + Acetoacetyl-CoA (R01978, EC 2.3.3.10). Catalysed by hydroxymethylglutaryl-CoA synthase: GQS_09005.
- 3-Methyl-2-oxobutanoic acid => 2-Methylpropanoyl-CoA. 3-Methyl-2-oxobutanoic acid + CoA + 2 Oxidized ferredoxin <=> 2-Methylpropanoyl-CoA + CO2 + 2 Reduced ferredoxin + H+ (R07160, EC 1.2.7.7). Catalysed by 2-oxoisovalerate ferredoxin oxidoreductase alpha subunit: vorA; 2-oxoisovalerate ferredoxin oxidoreductase beta subunit: GQS_08125; 2-oxoisovalerate ferredoxin oxidoreductase delta subunit: vorD; 2-oxoisovalerate/pyruvate ferredoxin oxidoreductase gamma subunit: GQS_08140.
- (S)-3-Methyl-2-oxopentanoic acid => (S)-2-Methylbutanoyl-CoA. (S)-3-Methyl-2-oxopentanoic acid + CoA + 2 Oxidized ferredoxin <=> (S)-2-Methylbutanoyl-CoA + CO2 + 2 Reduced ferredoxin + H+ (R08567, EC 1.2.7.7). Catalysed by 2-oxoisovalerate ferredoxin oxidoreductase alpha subunit: vorA; 2-oxoisovalerate ferredoxin oxidoreductase beta subunit: GQS_08125; 2-oxoisovalerate ferredoxin oxidoreductase delta subunit: vorD; 2-oxoisovalerate/pyruvate ferredoxin oxidoreductase gamma subunit: GQS_08140.

Compounds on the reference map, across all species
Acetyl-CoA; Thiamin diphosphate; Succinyl-CoA; Propanoyl-CoA; L-Leucine; 3-Methyl-2-oxobutanoic acid; Acetoacetate; L-Valine; 4-Methyl-2-oxopentanoate; Acetoacetyl-CoA; 2-Methyl-3-oxopropanoate; (S)-3-Hydroxy-3-methylglutaryl-CoA; L-Isoleucine; 2-Methylpropanoyl-CoA; (S)-3-Methyl-2-oxopentanoic acid; (S)-Methylmalonyl-CoA; (R)-3-Amino-2-methylpropanoate; (R)-Methylmalonyl-CoA; Methylmalonate; 3-Methylbutanoyl-CoA; 3-Methylcrotonyl-CoA; 3-Methylglutaconyl-CoA; L-3-Aminoisobutanoate; 2-Methylacetoacetyl-CoA; 2-Methylbut-2-enoyl-CoA; 2-Methylprop-2-enoyl-CoA; (2S,3S)-3-Hydroxy-2-methylbutanoyl-CoA; Branched chain fatty acid; 3-Hydroxyisovaleryl-CoA; (S)-3-Hydroxyisobutyryl-CoA; (S)-3-Hydroxyisobutyrate; (S)-Methylmalonate semialdehyde; Enzyme N6-(lipoyl)lysine; Enzyme N6-(dihydrolipoyl)lysine; 3-Methyl-1-hydroxybutyl-ThPP; [Dihydrolipoyllysine-residue (2-methylpropanoyl)transferase] S-(3-methylbutanoyl)dihydrolipoyllysine; 2-Methyl-1-hydroxypropyl-ThPP; [Dihydrolipoyllysine-residue (2-methylpropanoyl)transferase] S-(2-methylpropanoyl)dihydrolipoyllysine; 2-Methyl-1-hydroxybutyl-ThPP; [Dihydrolipoyllysine-residue (2-methylpropanoyl)transferase] S-(2-methylbutanoyl)dihydrolipoyllysine; (S)-2-Methylbutanoyl-CoA; 3-Hydroxyisovalerate

Related pathways
- Citrate cycle (TCA cycle); Pyrimidine metabolism; Valine, leucine and isoleucine biosynthesis; Propanoate metabolism; Terpenoid backbone biosynthesis
